# Pantothenate and CoA biosynthesis - Francisella philomiragia subsp. philomiragia ATCC 25017
KEGG pathway fph00770
Organism: Francisella philomiragia subsp. philomiragia ATCC 25017 (Prokaryotes > Bacteria > other Gammaproteobacteria > Francisella)
Projected from a reference pathway through KEGG orthologs, so not all of it need apply to this organism.
Class: Metabolism > Metabolism of cofactors and vitamins

[Coenzyme A biosynthesis, pantothenate => CoA (module M00120, complete in this genome)]
Step 1: Pantothenate => D-4'-Phosphopantothenate. ATP + Pantothenate <=> ADP + D-4'-Phosphopantothenate (R03018, EC 2.7.1.33). Catalysed by type III pantothenate kinase: Fphi_1014, Fphi_1333.
Step 2: D-4'-Phosphopantothenate => (R)-4'-Phosphopantothenoyl-L-cysteine. CTP + D-4'-Phosphopantothenate + L-Cysteine <=> CMP + Diphosphate + (R)-4'-Phosphopantothenoyl-L-cysteine (R04231, EC 6.3.2.5). Catalysed by phosphopantothenoylcysteine decarboxylase / phosphopantothenate---cysteine ligase: Fphi_1904.
Step 3: (R)-4'-Phosphopantothenoyl-L-cysteine => Pantetheine 4'-phosphate. (R)-4'-Phosphopantothenoyl-L-cysteine <=> Pantetheine 4'-phosphate + CO2 (R03269, EC 4.1.1.36). Catalysed by phosphopantothenoylcysteine decarboxylase / phosphopantothenate---cysteine ligase: Fphi_1904.
Step 4: Pantetheine 4'-phosphate <=> Dephospho-CoA. ATP + Pantetheine 4'-phosphate <=> Diphosphate + Dephospho-CoA (R03035, EC 2.7.7.3). Catalysed by pantetheine-phosphate adenylyltransferase: Fphi_0122.
Step 5: Dephospho-CoA => CoA. ATP + Dephospho-CoA <=> ADP + CoA (R00130, EC 2.7.1.24). Catalysed by dephospho-CoA kinase: Fphi_1144.

[Pantothenate biosynthesis, valine/L-aspartate => pantothenate (module M00119, partly present)]
Step 1: L-Valine <=> 3-Methyl-2-oxobutanoic acid. L-Valine + 2-Oxoglutarate <=> 3-Methyl-2-oxobutanoic acid + L-Glutamate (R01214, EC 2.6.1.42). Catalysed by branched-chain amino acid aminotransferase: Fphi_0768.
Step 2: 3-Methyl-2-oxobutanoic acid => 2-Dehydropantoate. 5,10-Methylenetetrahydrofolate + 3-Methyl-2-oxobutanoic acid + H2O <=> Tetrahydrofolate + 2-Dehydropantoate (R01226, EC 2.1.2.11). Catalysed by 3-methyl-2-oxobutanoate hydroxymethyltransferase: Fphi_1336.
Step 3: 2-Dehydropantoate <=> (R)-Pantoate. (R)-Pantoate + NADP+ <=> 2-Dehydropantoate + NADPH + H+ (R02472, EC 1.1.1.169). Catalysed by 2-dehydropantoate 2-reductase: Fphi_1337.
Step 4: New starting compound: L-Aspartate => beta-Alanine. L-Aspartate <=> beta-Alanine + CO2 (R00489, EC 4.1.1.11). Catalysed by aspartate 1-decarboxylase: Fphi_1334.
Step 5: (R)-Pantoate + beta-Alanine => Pantothenate. ATP + (R)-Pantoate + beta-Alanine <=> AMP + Diphosphate + Pantothenate (R02473, EC 6.3.2.1). Catalysed by pantoate--beta-alanine ligase: Fphi_1335.

[Further reactions]
- CoA + Apo-[acyl-carrier protein] => Acyl-carrier protein + Adenosine 3',5'-bisphosphate. CoA + Apo-[acyl-carrier protein] <=> Adenosine 3',5'-bisphosphate + Acyl-carrier protein (R01625, EC 2.7.8.-). Catalysed by 4'-phosphopantetheinyl transferase: Fphi_0902.
- Pyruvate => (S)-2-Acetolactate. (S)-2-Acetolactate + CO2 <=> 2 Pyruvate (R00226, EC 2.2.1.6). Catalysed by acetolactate synthase I/II/III large subunit: Fphi_1548, Fphi_1330; acetolactate synthase I/III small subunit: Fphi_1549.
- (S)-2-Acetolactate => (R)-2,3-Dihydroxy-3-methylbutanoate. (R)-2,3-Dihydroxy-3-methylbutanoate + NADP+ <=> (S)-2-Acetolactate + NADPH + H+ (R04439, EC 1.1.1.86). Catalysed by ketol-acid reductoisomerase: Fphi_1550.
- (R)-2,3-Dihydroxy-3-methylbutanoate => 3-Methyl-2-oxobutanoic acid. (R)-2,3-Dihydroxy-3-methylbutanoate <=> 3-Methyl-2-oxobutanoic acid + H2O (R04441, EC 4.2.1.9). Catalysed by dihydroxy-acid dehydratase: Fphi_1547.
- Pantetheine => Pantetheine 4'-phosphate. ATP + Pantetheine <=> ADP + Pantetheine 4'-phosphate (R02971, EC 2.7.1.33). Catalysed by type III pantothenate kinase: Fphi_1014, Fphi_1333.
- N-((R)-Pantothenoyl)-L-cysteine => (R)-4'-Phosphopantothenoyl-L-cysteine. ATP + N-((R)-Pantothenoyl)-L-cysteine <=> ADP + (R)-4'-Phosphopantothenoyl-L-cysteine (R04391, EC 2.7.1.33). Catalysed by type III pantothenate kinase: Fphi_1014, Fphi_1333.

[Modules complete in this genome]
- Valine/isoleucine biosynthesis, pyruvate => valine / 2-oxobutanoate => isoleucine (M00019)
- Coenzyme A biosynthesis, pantothenate => CoA (M00120)
